lane122s000604_bin.2.o (franciscozorrilla/soil_auxo): Membrane bioenergetics
Organism: an organism or community that the file does not name
4 reactions and 4 genes.
The model file names no subsystems; reactions are grouped by the subsystem or pathway that their identifiers have in BiGG, VMH, KEGG or MetaCyc, so a group may be only a fragment of its pathway.

1. FMN reductase  NADPH dependent (FMNRy)
   FMN C17H19N4O9P + H+ + Nicotinamide adenine dinucleotide phosphate - reduced -> Flavin mononucleotide reduced C17H21N4O9P + Nicotinamide adenine dinucleotide phosphate  (cytosol)

2. Menaquinol oxidase  71 protons (CYTB_B2)
   2 H+ [cytosol] + Menaquinol 7 [cytosol] + 0.5 O2 [cytosol] -> H2O [cytosol] + 2 H+ [extracellular space] + Menaquinone 7 [cytosol]
   Genes: k141_154362_flag_1_multi_2_0000_len_3630_1 and k141_154362_flag_1_multi_2_0000_len_3630_2

3. NADH dehydrogenase  Menaquinone 7  no proton (NADH4)
   H+ + Menaquinone 7 + Nicotinamide adenine dinucleotide - reduced -> Menaquinol 7 + Nicotinamide adenine dinucleotide  (cytosol)
   Genes: k141_259701_flag_0_multi_1_0000_len_2163_2

4. Menauinol oxidase  72 protons (CYTB_B3)
   4 H+ [cytosol] + Menaquinol 7 [cytosol] + 0.5 O2 [cytosol] -> H2O [cytosol] + 4 H+ [extracellular space] + Menaquinone 7 [cytosol]
   Genes: k141_154635_flag_0_multi_4_0000_len_3289_2